SRR9206107.asm1 (Gibbons-Lab/2021_microbiome_course_data): Mannan Metabolism
Organism: an organism or community that the file does not name
7 reactions and 1 gene.
The model file names no subsystems; reactions are grouped by the subsystem or pathway that their identifiers have in BiGG, VMH, KEGG or MetaCyc, so a group may be only a fragment of its pathway.

1. Hydrolysis of galactomannan (GALMAN4)
   Galactomannan(n=4 repeat units mannose, alpha-1,4 man) + 3 H2O -> D-Galactose + 3 D-Mannose  (cytosol)
   Genes: k141_15_116

2. Hydrolysis of galactomannan (GALMAN6)
   Galactomannan(n=6 repeat units mannose, alpha-1,4 man) + 5 H2O -> 2 D-Galactose + 4 D-Mannose  (cytosol)
   Genes: k141_15_116

3. Hydrolysis of glucomannan (GLCMAN4)
   Glucomannan (n=4 repeat units, glc beta-1,4 man) + 3 H2O -> D-Glucose + 3 D-Mannose  (cytosol)
   Genes: k141_15_116

4. Hydrolysis of glucomannan (GLCMAN6)
   Glucomannan (n=6 repeat units, glc beta-1,4 man) + 5 H2O -> 2 D-Glucose + 4 D-Mannose  (cytosol)
   Genes: k141_15_116

5. Mannase (MANA3)
   H2O + Mannotetraose -> D-Mannose + Mannotriose (beta-1,4)  (cytosol)
   Genes: k141_15_116

6. Mannase (MANA2)
   H2O + Mannotriose (beta-1,4) -> D-Mannose + Mannobiose (beta-1,4)  (cytosol)
   Genes: k141_15_116

7. Mannase (MANA1)
   H2O + Mannobiose (beta-1,4) -> 2 D-Mannose  (cytosol)
   Genes: k141_15_116